SRR9220647.asm1 (Gibbons-Lab/2021_microbiome_course_data): Nicotinate and nicotinamide metabolism
Organism: an organism or community that the file does not name
3 reactions and 3 genes.
The model file names no subsystems; reactions are grouped by the subsystem or pathway that their identifiers have in BiGG, VMH, KEGG or MetaCyc, so a group may be only a fragment of its pathway.

1. L-aspartate oxidase, EC 1.4.1.21
   L-Aspartate + Nicotinamide adenine dinucleotide -> 2 H+ + Iminoaspartate + Nicotinamide adenine dinucleotide - reduced  (cytosol)
   Genes: k141_80_38 or k141_80_39

2. L-aspartate oxidase, EC 1.4.1.21
   L-Aspartate + Nicotinamide adenine dinucleotide phosphate -> 2 H+ + Iminoaspartate + Nicotinamide adenine dinucleotide phosphate - reduced  (cytosol)
   Genes: k141_80_38

3. NAPRTase (rev), EC 2.4.2.11
   H+ + Nicotinate + 5-Phospho-alpha-D-ribose 1-diphosphate <-> Nicotinate D-ribonucleotide + Diphosphate  (cytosol)
   Genes: k141_24_13

Genes: k141_80_38, k141_80_39, k141_24_13